One subsystem of Path2Models BMID000000142655, a genome-scale metabolic model of Bacillus amyloliquefaciens subsp. plantarum YAU B9601-Y2: 15 reactions and 15 genes.
The model assigns no subsystems; reactions are grouped by the KEGG pathway of their KEGG reaction, so a group may be only a fragment of its pathway. Arrows are two-way because the pipeline did not curate directions.

reaction | equation | compartment | EC | gene rule | PMID
ATP:thiamine-diphosphate phosphotransferase | Thiamin triphosphate + ADP <-> ATP + Thiamine diphosphate | intracellular | 2.7.4.15, 2.7.6.2 | BANAU_1532 | -
ATP:thiamin-phosphate phosphotransferase | ATP + thiamine(1+) monophosphate(2-) <-> ADP + Thiamine diphosphate | intracellular | 2.7.4.16 | BANAU_0548 | -
ATP:thiamine diphosphotransferase | H(+) + AMP + Thiamine diphosphate <-> ATP + Thiamine | intracellular | 2.7.6.2 | BANAU_1532 | -
Thiamin hydrolase | H2O + Thiamine <-> H(+) + 4-amino-5-hydroxymethyl-2-methylpyrimidine + 5-(2-hydroxyethyl)-4-methylthiazole | intracellular | 3.5.99.2 | BANAU_1072 | -
R03472 | 4-amino-5-hydroxymethyl-2-methylpyrimidine <-> 5-amino-1-(5-phosphonato-D-ribosyl)imidazol-3-ium | intracellular | - | BANAU_0805 | -
ATP:4-amino-5-hydroxymethyl-2-methylpyrimidine 5-phosphotransferase | H(+) + ADP + 4-amino-2-methyl-5-phosphonatomethylpyrimidine(2-) <-> ATP + 4-amino-5-hydroxymethyl-2-methylpyrimidine | intracellular | 2.7.1.49 | BANAU_0490 or BANAU_1078 | -
ATP:4-methyl-5-(2-hydroxyethyl)-thiazole 2-phosphotransferase | H(+) + ADP + 4-methyl-5-(2-phosphonatooxyethyl)thiazole(2-) <-> ATP + 5-(2-hydroxyethyl)-4-methylthiazole | intracellular | 2.7.1.50 | BANAU_3735 | -
Thiamin diphosphate phosphohydrolase | H2O + Thiamine diphosphate <-> H(+) + thiamine(1+) monophosphate(2-) + phosphate | intracellular | 3.6.1.15 | BANAU_0548 | -
2-methyl-4-amino-5-hydroxymethylpyrimidine-diphosphate:4-methyl-5-(2-phosphoethyl)-thiazole 2-methyl-4-aminopyridine-5-methenyltransferase | H(+) + 2-Methyl-4-amino-5-hydroxymethylpyrimidine diphosphate + 4-methyl-5-(2-phosphonatooxyethyl)thiazole(2-) <-> diphosphate(3-) + thiamine(1+) monophosphate(2-) | intracellular | 2.5.1.3 | BANAU_3734 | -
Thiamin-triphosphate phosphohydrolase | Thiamin triphosphate + H2O <-> H(+) + Thiamine diphosphate + phosphate | intracellular | 3.6.1.28 | BANAU_1532 | -
glycine oxidase | 2-iminoacetate <-> glycine | intracellular | 1.4.3.19 | BANAU_1074 | -
L-cysteine:[ThiI] sulfurtransferase | L-cysteine zwitterion + [Enzyme]-cysteine <-> L-alanine zwitterion + [Enzyme]-S-sulfanylcysteine | intracellular | 2.8.1.7 | BANAU_2671 or BANAU_2703 or BANAU_2870 or BANAU_3167 | -
R07461 | [Enzyme]-S-sulfanylcysteine + C15813 <-> C15814 | intracellular | - | BANAU_2869 | -
ATP:4-amino-2-methyl-5-phosphomethylpyrimidine phosphotransferase | 2-Methyl-4-amino-5-hydroxymethylpyrimidine diphosphate + ADP <-> ATP + 4-amino-2-methyl-5-phosphonatomethylpyrimidine(2-) | intracellular | 2.7.4.7 | BANAU_0490 or BANAU_1078 | -
1-Deoxy-D-xylulose-5-phosphate pyruvate-lyase (carboxylating) | H(+) + pyruvate + D-glyceraldehyde 3-phosphate <-> CO(2) + 1-deoxy-D-xylulose 5-phosphate(2-) | intracellular | 2.2.1.7 | BANAU_2413 | -

Genes: BANAU_1532, BANAU_0548, BANAU_1072, BANAU_1074, BANAU_2869, BANAU_2671, BANAU_2703, BANAU_2870, BANAU_3167, BANAU_0805, BANAU_3735, BANAU_0490, BANAU_1078, BANAU_3734, BANAU_2413

Subsystem: Thiamine metabolism